SRR9219873.asm1 (Gibbons-Lab/2021_microbiome_course_data): Phosphonate and phosphinate metabolism
Organism: an organism or community that the file does not name
3 reactions and 1 gene.
The model file names no subsystems; reactions are grouped by the subsystem or pathway that their identifiers have in BiGG, VMH, KEGG or MetaCyc, so a group may be only a fragment of its pathway.

1. 2 aminoethylphosphonate pyruvate transaminase
   2-Aminoethylphosphonate + Pyruvate <-> L-Alanine + Phosphonoacetaldehyde + H+  (cytosol)

2. Phosphonoaldehyde dehydrogenase   NADH
   NADH + O2 + Phosphonoacetaldehyde <-> H2O + NAD+ + Phosphonoacetate  (cytosol)

3. Phosphonoacetate hydrolase
   H2O + Phosphonoacetate -> Acetate + Phosphate  (cytosol)
   Genes: k141_129_104